One subsystem of 1262992.0 (lanl/friendlyNets), a genome-scale metabolic model of Firmicutes bacterium CAG:83: 83 reactions and 67 genes.
The model file names no subsystems; reactions are grouped by the subsystem or pathway that their identifiers have in BiGG, VMH, KEGG or MetaCyc, so a group may be only a fragment of its pathway.

1. L-methionine R-oxide transport via ABC system
   L-methionine R-oxide [extracellular space] + H2O [cytosol] + ATP [cytosol] → L-methionine R-oxide [cytosol] + ADP [cytosol] + Phosphate [cytosol] + H+ [cytosol]
   Genes: CCX73260.1 and CCX73262.1

2. Lead (Pb+2) ABC transporter
   Pb [cytosol] + H2O [cytosol] + ATP [cytosol] → Pb [extracellular space] + ADP [cytosol] + Phosphate [cytosol] + H+ [cytosol]
   Genes: CCX72490.1 or CCX74931.1 or CCX74727.1 or CCX72491.1 or CCX75193.1

3. oligopeptide-transporting ATPase, EC 3.6.3.23, 3.A.1.5.-
   L-alanylglycine [extracellular space] + H2O [cytosol] + ATP [cytosol] → L-alanylglycine [cytosol] + ADP [cytosol] + Phosphate [cytosol] + H+ [cytosol]
   Genes: CCX72849.1 or CCX72667.1 or CCX73681.1 or CCX72845.1 or CCX73685.1

4. Dipeptide transport via ABC system (ala-thr), EC 3.A.1.5.-
   ala-L-Thr-L [extracellular space] + H2O [cytosol] + ATP [cytosol] → ala-L-Thr-L [cytosol] + ADP [cytosol] + Phosphate [cytosol] + H+ [cytosol]
   Genes: CCX72849.1 or CCX72667.1 or CCX73681.1 or CCX72845.1 or CCX73685.1

5. Dipeptide transport via ABC system (ala-glu), EC 3.A.1.5.-
   ala-L-glu-L [extracellular space] + H2O [cytosol] + ATP [cytosol] → ala-L-glu-L [cytosol] + ADP [cytosol] + Phosphate [cytosol] + H+ [cytosol]
   Genes: CCX72849.1 or CCX72667.1 or CCX73681.1 or CCX72845.1 or CCX73685.1

6. Cadmium-translocating P-type ATPase, EC 3.6.3.3, 3.6.3.46, 3.A.3.-.-
   Cd2+ [cytosol] + H2O [cytosol] + ATP [cytosol] → Cd2+ [extracellular space] + ADP [cytosol] + Phosphate [cytosol] + H+ [cytosol]
   Genes: CCX72490.1 or CCX74931.1 or CCX74727.1 or CCX72491.1 or CCX75193.1

7. Na+/glutamate symport
   L-Glutamate [extracellular space] + Na+ [extracellular space] ⇌ Na+ [cytosol] + L-Glutamate [cytosol]
   Genes: CCX73546.1

8. nonpolar-amino-acid-transporting ATPase, EC 3.6.3.22
   L-Leucine [extracellular space] + H2O [cytosol] + ATP [cytosol] → L-Leucine [cytosol] + ADP [cytosol] + Phosphate [cytosol] + H+ [cytosol]
   Genes: CCX74002.1 or CCX74008.1 or CCX74005.1 or CCX74007.1 or CCX74004.1

9. chromate transport out via proton antiport, EC 2.A.51.-.-
   H+ [extracellular space] + chromate [cytosol] ⇌ chromate [extracellular space] + H+ [cytosol]
   Genes: CCX73665.1

10. oligopeptide-transporting ATPase, EC 3.6.3.23, 3.A.1.5.-
   Cys-Gly [extracellular space] + H2O [cytosol] + ATP [cytosol] → Cys-Gly [cytosol] + ADP [cytosol] + Phosphate [cytosol] + H+ [cytosol]
   Genes: CCX72849.1 or CCX72667.1 or CCX73681.1 or CCX73684.1 or CCX72848.1 or CCX72845.1 or CCX73685.1 or CCX72847.1

11. nickel transport via ABC system, EC 3.6.3.24, 7.2.2.i
   Ni2+ [extracellular space] + H2O [cytosol] + ATP [cytosol] → Ni2+ [cytosol] + ADP [cytosol] + Phosphate [cytosol] + H+ [cytosol]
   Genes: CCX73683.1 or CCX73359.1 or CCX73358.1

12. potassium irreversible transport via proton symporter, EC 2.A.37.-.-
   K+ [extracellular space] + H+ [extracellular space] ⇌ K+ [cytosol] + H+ [cytosol]
   Genes: CCX73701.1 or CCX73583.1

13. NMN permease (periplasm)
   Nicotinamide ribonucleotide [extracellular space] ⇌ Nicotinamide ribonucleotide [cytosol]
   Genes: CCX75276.1

14. oligopeptide-transporting ATPase, EC 3.6.3.23, 3.A.1.5.-
   Gly-Met [extracellular space] + H2O [cytosol] + ATP [cytosol] → Gly-Met [cytosol] + ADP [cytosol] + Phosphate [cytosol] + H+ [cytosol]
   Genes: CCX72849.1 or CCX72667.1 or CCX73681.1 or CCX72845.1 or CCX73685.1

15. phosphate-transporting ATPase, EC 3.6.3.27, 3.A.1.7.-, 7.3.2.1
   Phosphate [extracellular space] + H2O [cytosol] + ATP [cytosol] → ADP [cytosol] + 2 Phosphate [cytosol] + H+ [cytosol]
   Genes: CCX74571.1 or CCX72784.1 or CCX73077.1 or CCX74573.1 or CCX74584.1

16. nonpolar-amino-acid-transporting ATPase, EC 3.6.3.22
   L-Methionine [extracellular space] + H2O [cytosol] + ATP [cytosol] → L-Methionine [cytosol] + ADP [cytosol] + Phosphate [cytosol] + H+ [cytosol]
   Genes: CCX73261.1 or (CCX73260.1 and CCX73262.1)

17. zinc transport via ABC system, EC 3.A.1.15.-, 7.2.2.s
   Zn2+ [extracellular space] + H2O [cytosol] + ATP [cytosol] → Zn2+ [cytosol] + ADP [cytosol] + Phosphate [cytosol] + H+ [cytosol]
   Genes: CCX72391.1 or CCX72392.1 or CCX72390.1

18. oligopeptide-transporting ATPase, EC 3.6.3.23, 3.A.1.5.-
   ala-L-asp-L [extracellular space] + H2O [cytosol] + ATP [cytosol] → ala-L-asp-L [cytosol] + ADP [cytosol] + Phosphate [cytosol] + H+ [cytosol]
   Genes: CCX72849.1 or CCX72667.1 or CCX73681.1 or CCX72845.1 or CCX73685.1

19. Gly-Phe ABC transporters, EC 3.A.1.5.-
   Gly-Phe [extracellular space] + H2O [cytosol] + ATP [cytosol] → ADP [cytosol] + Phosphate [cytosol] + H+ [cytosol] + Gly-Phe [cytosol]
   Genes: CCX72849.1 or CCX72667.1 or CCX73681.1 or CCX72845.1 or CCX73685.1

20. spermidine transport via ABC system, EC 3.6.3.31
   Spermidine [extracellular space] + H2O [cytosol] + ATP [cytosol] → Spermidine [cytosol] + ADP [cytosol] + Phosphate [cytosol] + H+ [cytosol]
   Genes: CCX74349.1 or CCX74354.1 or CCX74350.1

21. D-methionine transport via ABC system, EC 7.4.2.j
   D-Methionine [extracellular space] + H2O [cytosol] + ATP [cytosol] → D-Methionine [cytosol] + ADP [cytosol] + Phosphate [cytosol] + H+ [cytosol]
   Genes: CCX73260.1 and CCX73262.1

22. Gly-Cys ABC transporters, EC 3.A.1.5.-
   Gly-Cys [extracellular space] + H2O [cytosol] + ATP [cytosol] → ADP [cytosol] + Phosphate [cytosol] + H+ [cytosol] + Gly-Cys [cytosol]
   Genes: CCX72849.1 or CCX72667.1 or CCX73681.1 or CCX73360.1 or CCX72670.1 or CCX73686.1 or CCX75291.1 or CCX73361.1 or CCX72671.1 or CCX75290.1 or CCX72845.1 or CCX73685.1

23. putrescine transport via ABC system, EC 3.6.3.31
   Putrescine [extracellular space] + H2O [cytosol] + ATP [cytosol] → Putrescine [cytosol] + ADP [cytosol] + Phosphate [cytosol] + H+ [cytosol]
   Genes: CCX74349.1 or CCX74354.1 or CCX74350.1

24. oligopeptide-transporting ATPase, EC 3.6.3.23, 3.A.1.5.-
   Gly-Gln [extracellular space] + H2O [cytosol] + ATP [cytosol] → ADP [cytosol] + Phosphate [cytosol] + H+ [cytosol] + Gly-Gln [cytosol]
   Genes: CCX72849.1 or CCX72667.1 or CCX73681.1 or CCX72845.1 or CCX73685.1

25. riboflavin transport in via proton symport
   Riboflavin [extracellular space] + H+ [extracellular space] ⇌ H+ [cytosol] + Riboflavin [cytosol]
   Genes: CCX75226.1

26. glycine transport in via sodium symport (periplasm)
   Glycine [extracellular space] + Na+ [extracellular space] ⇌ Glycine [cytosol] + Na+ [cytosol]
   Genes: CCX74159.1

27. iron (II) transport via diffusion (extracellular to periplasm)
   Fe2+ [cytosol] ⇌ Fe2+ [extracellular space]
   Genes: CCX72463.1 or CCX72330.1

28. Maltose-ABC transport, EC 3.6.3.18, 3.6.3.19, 3.A.1.1.-
   Maltose [extracellular space] + H2O [cytosol] + ATP [cytosol] → ADP [cytosol] + Phosphate [cytosol] + H+ [cytosol] + Maltose [cytosol]
   Genes: CCX72371.1 or CCX72372.1

29. acetoacetate transport via proton symport
   Acetoacetate [extracellular space] + H+ [extracellular space] ⇌ H+ [cytosol] + Acetoacetate [cytosol]
   Genes: CCX74659.1

30. Butyrate transport via proton symport, reversible
   Butyrate [extracellular space] + H+ [extracellular space] ⇌ H+ [cytosol] + Butyrate [cytosol]
   Genes: CCX74659.1

31. formate transport in via proton symport
   Formate [extracellular space] + H+ [extracellular space] ⇌ Formate [cytosol] + H+ [cytosol]
   Genes: CCX74262.1

32. Gly-Try ABC transporters, EC 3.A.1.5.-
   Gly-Tyr [extracellular space] + H2O [cytosol] + ATP [cytosol] → ADP [cytosol] + Phosphate [cytosol] + H+ [cytosol] + Gly-Tyr [cytosol]
   Genes: CCX72849.1 or CCX72667.1 or CCX73681.1 or CCX72845.1 or CCX73685.1

33. Proton sodium antiport
   H+ [cytosol] + Na+ [extracellular space] ⇌ H+ [extracellular space] + Na+ [cytosol]
   Genes: CCX72687.1 or CCX74786.1 or CCX72673.1 or CCX75100.1 or CCX72681.1 or CCX75098.1 or CCX72687.1 or CCX74786.1 or CCX72673.1 or CCX75100.1 or CCX72681.1 or CCX75098.1

34. cobalt (Co+2) transport via diffusion (extracellular to periplasm)
   Co2+ [cytosol] ⇌ Co2+ [extracellular space]
   Genes: CCX72789.1

35. Nitrate reductase (Ubiquinol-8) (periplasm), EC 1.7.99.4
   Nitrate [cytosol] + 2 H+ [cytosol] + Ubiquinol-8 [cytosol] → Nitrite [cytosol] + H2O [cytosol] + 2 H+ [extracellular space] + Ubiquinone-8 [cytosol]
   Genes: CCX72450.1

36. Nitrate reductase cytochrome-c type (2 protons translocated)
   Cytochrome-C-red [cytosol] + 3 H+ [extracellular space] + Nitrate [cytosol] ⇌ Cytochrome-C-ox [cytosol] + H2O [cytosol] + Nitrite [cytosol]
   Genes: CCX72450.1

37. L-methionine S-oxide transport via ABC system
   L-Methionine S-oxide [extracellular space] + H2O [cytosol] + ATP [cytosol] → L-Methionine S-oxide [cytosol] + ADP [cytosol] + Phosphate [cytosol] + H+ [cytosol]
   Genes: CCX73260.1 and CCX73262.1

38. Mercury (Hg+2) ABC transporter (periplasm)
   Hg2+ [cytosol] + H2O [cytosol] + ATP [cytosol] → Hg2+ [extracellular space] + ADP [cytosol] + Phosphate [cytosol] + H+ [cytosol]
   Genes: CCX72490.1 or CCX74931.1 or CCX74727.1 or CCX72491.1 or CCX75193.1

39. oligopeptide-transporting ATPase, EC 3.6.3.23, 3.A.1.5.-
   Ala-Leu [extracellular space] + H2O [cytosol] + ATP [cytosol] → ADP [cytosol] + Phosphate [cytosol] + H+ [cytosol] + Ala-Leu [cytosol]
   Genes: CCX72849.1 or CCX72667.1 or CCX73681.1 or CCX72845.1 or CCX73685.1

40. oligopeptide-transporting ATPase, EC 3.6.3.23
   gly-asp-L [extracellular space] + H2O [cytosol] + ATP [cytosol] → ADP [cytosol] + Phosphate [cytosol] + H+ [cytosol] + gly-asp-L [cytosol]
   Genes: CCX72849.1 or CCX72667.1 or CCX73681.1 or CCX72845.1 or CCX73685.1

41. phosphate transport in/out via three Na+ symporter, EC 2.A.58.-.-
   Phosphate [extracellular space] + 3 Na+ [extracellular space] ⇌ Phosphate [cytosol] + 3 Na+ [cytosol]
   Genes: CCX75177.1

42. Dipeptide transport via ABC system (gly-pro-L), EC 3.A.1.5.-
   gly-pro-L [extracellular space] + H2O [cytosol] + ATP [cytosol] → ADP [cytosol] + Phosphate [cytosol] + H+ [cytosol] + gly-pro-L [cytosol]
   Genes: CCX72849.1 or CCX72667.1 or CCX73681.1 or CCX72845.1 or CCX73685.1

43. sulfate transport in via proton symport, EC 2.A.53.-.-
   Sulfate [extracellular space] + H+ [extracellular space] ⇌ Sulfate [cytosol] + H+ [cytosol]
   Genes: CCX73949.1

44. Gly-Leu ABC transporters, EC 3.A.1.5.-
   Gly-Leu [extracellular space] + H2O [cytosol] + ATP [cytosol] → ADP [cytosol] + Phosphate [cytosol] + H+ [cytosol] + Gly-Leu [cytosol]
   Genes: CCX72849.1 or CCX72667.1 or CCX73681.1 or CCX72845.1 or CCX73685.1

45. nonpolar-amino-acid-transporting ATPase, EC 3.6.3.22
   L-Isoleucine [extracellular space] + H2O [cytosol] + ATP [cytosol] → L-Isoleucine [cytosol] + ADP [cytosol] + Phosphate [cytosol] + H+ [cytosol]
   Genes: CCX74002.1 or CCX74008.1 or CCX74005.1 or CCX74007.1 or CCX74004.1

46. Biotin ABC transporter
   BIOT [extracellular space] + H2O [cytosol] + ATP [cytosol] → BIOT [cytosol] + ADP [cytosol] + Phosphate [cytosol] + H+ [cytosol]
   Genes: CCX72631.1

47. Dipeptide transport via ABC system (gly-glu)
   gly-glu-L [extracellular space] + H2O [cytosol] + ATP [cytosol] → ADP [cytosol] + Phosphate [cytosol] + H+ [cytosol] + gly-glu-L [cytosol]
   Genes: CCX72849.1 or CCX72667.1 or CCX73681.1 or CCX72845.1 or CCX73685.1

48. oligopeptide-transporting ATPase, EC 3.6.3.23, 3.A.1.5.-
   Ala-Gln [extracellular space] + H2O [cytosol] + ATP [cytosol] → ADP [cytosol] + Phosphate [cytosol] + H+ [cytosol] + Ala-Gln [cytosol]
   Genes: CCX72849.1 or CCX72667.1 or CCX73681.1 or CCX72845.1 or CCX73685.1

49. Uracil permease, EC 2.A.40.-.-
   Uracil [extracellular space] + H+ [extracellular space] ⇌ H+ [cytosol] + Uracil [cytosol]
   Genes: CCX72632.1

50. Dipeptide transport via ABC system (met-ala), EC 3.A.1.5.-
   met-L-ala-L [extracellular space] + H2O [cytosol] + ATP [cytosol] → ADP [cytosol] + Phosphate [cytosol] + H+ [cytosol] + met-L-ala-L [cytosol]
   Genes: CCX72849.1 or CCX72667.1 or CCX73681.1 or CCX72845.1 or CCX73685.1

51. nonpolar-amino-acid-transporting ATPase, EC 3.6.3.22
   L-Valine [extracellular space] + H2O [cytosol] + ATP [cytosol] → L-Valine [cytosol] + ADP [cytosol] + Phosphate [cytosol] + H+ [cytosol]
   Genes: CCX74002.1 or CCX74008.1 or CCX74005.1 or CCX74007.1 or CCX74004.1

52. Dipeptide transport via ABC system (gly-asn), EC 3.A.1.5.-
   gly-asn-L [extracellular space] + H2O [cytosol] + ATP [cytosol] → gly-asn-L [cytosol] + ADP [cytosol] + Phosphate [cytosol] + H+ [cytosol]
   Genes: CCX72849.1 or CCX72667.1 or CCX73681.1 or CCX72845.1 or CCX73685.1

53. oligopeptide-transporting ATPase, EC 3.6.3.23, 3.A.1.5.-
   Ala-His [extracellular space] + H2O [cytosol] + ATP [cytosol] → ADP [cytosol] + Phosphate [cytosol] + H+ [cytosol] + Ala-His [cytosol]
   Genes: CCX72849.1 or CCX72667.1 or CCX73681.1 or CCX72845.1 or CCX73685.1

54. D-alanyl-D-alanine (DalaDala) transport via ABC system (periplasm), EC 3.6.3.23
   Ala-Ala [extracellular space] + H2O [cytosol] + ATP [cytosol] → ADP [cytosol] + Phosphate [cytosol] + H+ [cytosol] + Ala-Ala [cytosol]
   Genes: CCX72849.1 or CCX73684.1 or CCX72848.1 or CCX72847.1

55. H2Ot5
   H2O [cytosol] → H2O [extracellular space]

56. ATP phosphohydrolase (ferric-ion-transporting), EC 3.6.3.30, 7.2.2.e
   fe3 [extracellular space] + H2O [cytosol] + ATP [cytosol] → fe3 [cytosol] + ADP [cytosol] + Phosphate [cytosol] + H+ [cytosol]

57. CO2 transporter via diffusion
   CO2 [extracellular space] ⇌ CO2 [cytosol]

58. ADNt2r
   H+ [extracellular space] + Adenosine [extracellular space] → H+ [cytosol] + Adenosine [cytosol]

59. CoA transporter
   CoA [extracellular space] → CoA [cytosol]

60. calcium transport in/out via proton antiporter, EC 2.A.19.-.-
   Ca2+ [extracellular space] + H+ [cytosol] → Ca2+ [cytosol] + H+ [extracellular space]

61. Transport of 7,8-diaminononanoate, extracellular
   7-8-Diaminononanoate [cytosol] + H+ [cytosol] → H+ [extracellular space] + 7-8-Diaminononanoate [extracellular space]

62. Transport of deoxyadenosine, extracellular
   H+ [extracellular space] + Deoxyadenosine [extracellular space] → H+ [cytosol] + Deoxyadenosine [cytosol]

63. deoxyinosine transport in via proton symport (periplasm)
   H+ [extracellular space] + Deoxyinosine [extracellular space] → H+ [cytosol] + Deoxyinosine [cytosol]

64. Heme transport via ABC system
   H2O [cytosol] + ATP [cytosol] + Heme [extracellular space] → ADP [cytosol] + Phosphate [cytosol] + Heme [cytosol] + H+ [cytosol]

65. Thiamine transporter
   H+ [extracellular space] + Thiamin [extracellular space] → H+ [cytosol] + Thiamin [cytosol]

66. L-lysine transport in via proton symport (periplasm)
   L-Lysine [extracellular space] + H+ [extracellular space] → L-Lysine [cytosol] + H+ [cytosol]

67. L-tryptophan transport in via proton symport, EC 2.A.3.1.-
   L-Tryptophan [extracellular space] + H+ [extracellular space] → L-Tryptophan [cytosol] + H+ [cytosol]

68. manganese transport in via proton symport, EC 2.A.55.-.-
   Mn2+ [extracellular space] + H+ [extracellular space] → Mn2+ [cytosol] + H+ [cytosol]

69. Transport of 8-amino-7-oxononanoate, extracellular
   H+ [extracellular space] + 8-Amino-7-oxononanoate [extracellular space] → H+ [cytosol] + 8-Amino-7-oxononanoate [cytosol]

70. M-diaminopimelic acid ABC transport (periplasm), EC 7.4.2.-
   H2O [cytosol] + ATP [cytosol] + meso-2,6-Diaminopimelate [extracellular space] → ADP [cytosol] + Phosphate [cytosol] + H+ [cytosol] + meso-2,6-Diaminopimelate [cytosol]

71. folate transport via proton simport
   H+ [extracellular space] + Folate [extracellular space] → H+ [cytosol] + Folate [cytosol]

72. 1,2 diacylglycerol transport via flipping (periplasm to cytoplasm, n-C18:0)
   1,2-Diacyl-sn-glycerol dioctadecanoyl [extracellular space] → 1,2-Diacyl-sn-glycerol dioctadecanoyl [cytosol]

73. Reduced glutathione via ABC system (periplasm), EC 7.4.2.i
   H2O [cytosol] + ATP [cytosol] + GSH [extracellular space] → ADP [cytosol] + Phosphate [cytosol] + GSH [cytosol] + H+ [cytosol]

74. Chloride/proton antiport
   H+ [cytosol] + 2 Cl- [extracellular space] → H+ [extracellular space] + 2 Cl- [cytosol]

75. TRANS-RXNBWI-115525
   H+ [cytosol] + fe3 [extracellular space] → H+ [extracellular space] + fe3 [cytosol]

76. Butyrate_exchange
   Butyrate [extracellular space] → Butyrate [cytosol]

77. succinate transport via proton symport (2 H)
   Succinate [extracellular space] + 2 H+ [extracellular space] → Succinate [cytosol] + 2 H+ [cytosol]

78. Nitrate reductase (Ubiquinol-8), EC 1.7.99.4
   H+ [extracellular space] + Nitrate [cytosol] + Ubiquinol-8 [cytosol] → H2O [cytosol] + Nitrite [cytosol] + Ubiquinone-8 [cytosol]

79. Copper transport via ABC system
   Cu2+ [extracellular space] + H2O [cytosol] + ATP [cytosol] → Cu2+ [cytosol] + ADP [cytosol] + Phosphate [cytosol] + H+ [cytosol]
   Genes: CCX72490.1 or CCX74931.1 or CCX74727.1 or CCX72491.1 or CCX75193.1

80. Copper-transporting ATPase, EC 3.6.3.-, 3.6.3.4, 3.A.3.-.-
   H2O [cytosol] + ATP [cytosol] + Cu2+ [cytosol] → ADP [cytosol] + Phosphate [cytosol] + Cu2+ [extracellular space] + H+ [cytosol]
   Genes: CCX72490.1 or CCX74931.1 or CCX74727.1 or CCX72491.1 or CCX75193.1

81. magnesium transport in/out via permease (no H+), EC 1.A.35.-.-
   Mg [cytosol] ⇌ Mg [extracellular space]
   Genes: CCX72789.1

82. Mg2+-importing ATPase, EC 3.6.3.2, 7.2.2.m
   H2O [cytosol] + ATP [cytosol] + Mg [extracellular space] → ADP [cytosol] + Phosphate [cytosol] + H+ [cytosol] + Mg [cytosol]

83. magnesium (Mg+2) transport in/out via proton antiport (periplasm)
   2 H+ [cytosol] + Mg [extracellular space] → 2 H+ [extracellular space] + Mg [cytosol]

Genes: CCX73260.1, CCX73262.1, CCX72490.1, CCX74931.1, CCX74727.1, CCX72491.1, CCX75193.1, CCX72849.1, CCX72667.1, CCX73681.1, CCX72845.1, CCX73685.1, CCX73546.1, CCX74002.1, CCX74008.1, CCX74005.1, CCX74007.1, CCX74004.1, CCX73665.1, CCX73684.1, CCX72848.1, CCX72847.1, CCX73683.1, CCX73359.1, CCX73358.1, CCX73701.1, CCX73583.1, CCX75276.1, CCX74571.1, CCX72784.1, CCX73077.1, CCX74573.1, CCX74584.1, CCX73261.1, CCX72391.1, CCX72392.1, CCX72390.1, CCX74349.1, CCX74354.1, CCX74350.1, CCX73360.1, CCX72670.1, CCX73686.1, CCX75291.1, CCX73361.1, CCX72671.1, CCX75290.1, CCX75226.1, CCX74159.1, CCX72463.1, CCX72330.1, CCX72371.1, CCX72372.1, CCX74659.1, CCX74262.1, CCX72687.1, CCX74786.1, CCX72673.1, CCX75100.1, CCX72681.1, CCX75098.1, CCX72789.1, CCX72450.1, CCX75177.1, CCX73949.1, CCX72631.1, CCX72632.1

Subsystem: Transport